MetaCyc:stachyose degradation in Arabidopsis thaliana
Subsystem of Model Exported from COBRA Toolbox (emilpaulitz/PCM), a genome-scale metabolic model of Arabidopsis thaliana. It holds 4 reactions and 6 genes.

1. UDPG epimerase (UGE_h), EC 5.1.3.2
   UDP-Glucose ⇌ UDP-alpha-D-galactose  (chloroplast)
   Rhea 22168, 22169; KEGG R00291; MetaNetX MNXR152254

2. UDP-glucose:alpha-D-galactose-1-phosphate uridylyltransferase (R00955), EC 2.7.7.12
   UDP-Glucose + alpha-D-Galactose 1-phosphate ⇌ UDP-alpha-D-galactose + 2 H+, proton + Glucose 1-phosphate  (chloroplast)
   Rhea 13989, 13990; KEGG R00955; MetaNetX MNXR152269
   Note: Evidence and GPR from Uniprot or BRENDA

3. UTP:alpha-D-galactose-1-phosphate uridylyltransferase (R00502), EC 2.7.7.10, 2.7.7.64
   Uridine triphosphate + alpha-D-Galactose 1-phosphate ⇌ Diphosphate, Pyrophosphate + UDP-alpha-D-galactose + H+, proton  (chloroplast)
   Genes: Potri.002G077400 or Potri.005G183200 or Potri.019G034400 or Potri.006G233200
   Rhea 14209, 14210; KEGG R00502; MetaNetX MNXR144933
   Note: Evidence and GPR from Uniprot or BRENDA

4. ATP:alpha-D-galactose 1-phosphotransferase (R01092), EC 2.7.1.6
   Adenosine 5-triphosphate + H+, proton + alpha-D-Galactose ⇌ Adenosine 5-diphosphate + alpha-D-Galactose 1-phosphate  (chloroplast)
   Genes: Potri.008G102800 or Potri.010G148100
   Rhea 13553, 13554; KEGG R01092; MetaNetX MNXR198785
   Note: Evidence and GPR from Uniprot or BRENDA